Pathway: Biosynthesis of cofactors - Corvus cornix (hooded crow)
KEGG pathway ccw01240
Organism: Corvus cornix (hooded crow) (Eukaryotes > Animals > Birds > Passeriformes)
Projected from a reference pathway through KEGG orthologs, so not all of it need apply to this organism.
Class: Pathway map

Ubiquinone biosynthesis, eukaryotes, 4-hydroxybenzoate + polyprenyl-PP => ubiquinone (module M00128, complete in this genome):
(1) 4-Hydroxybenzoate + all-trans-Polyprenyl diphosphate => 4-Hydroxy-3-polyprenylbenzoate. all-trans-Polyprenyl diphosphate + 4-Hydroxybenzoate <=> 4-Hydroxy-3-polyprenylbenzoate + Diphosphate (R05000, EC 2.5.1.39). Catalysed by 4-hydroxybenzoate polyprenyltransferase: COQ2 (104697335).
(2) 4-Hydroxy-3-polyprenylbenzoate => 3,4-Dihydroxy-5-polyprenylbenzoate. 4-Hydroxy-3-polyprenylbenzoate + 2 Reduced [2Fe-2S] ferredoxin + Oxygen + 2 H+ <=> 3,4-Dihydroxy-5-polyprenylbenzoate + 2 Oxidized [2Fe-2S] ferredoxin + H2O (R08770, EC 1.14.15.45). Catalysed by 4-hydroxy-3-polyprenylbenzoate 5-hydroxylase / 2-methoxy-6-polyprenylphenol 4-hydroxylase: COQ6 (104685036).
(3) 3,4-Dihydroxy-5-polyprenylbenzoate => 3-Methoxy-4-hydroxy-5-polyprenylbenzoate. 3,4-Dihydroxy-5-polyprenylbenzoate + S-Adenosyl-L-methionine <=> 3-Methoxy-4-hydroxy-5-polyprenylbenzoate + S-Adenosyl-L-homocysteine (R08771, EC 2.1.1.114). Catalysed by polyprenyldihydroxybenzoate methyltransferase / 3-demethylubiquinol 3-O-methyltransferase: COQ3 (104691951).
(4) 3-Methoxy-4-hydroxy-5-polyprenylbenzoate => 2-Polyprenyl-6-methoxyphenol. 3-Methoxy-4-hydroxy-5-polyprenylbenzoate <=> 2-Polyprenyl-6-methoxyphenol + CO2 (R08772, EC 4.1.1.130). Catalysed by 4-hydroxy-3-methoxy-5-polyprenylbenzoate decarboxylase: COQ4 (104688268).
(5) 2-Polyprenyl-6-methoxyphenol => 2-Methoxy-6-all-trans-polyprenyl-1,4-benzoquinol. 2-Polyprenyl-6-methoxyphenol + 2 Reduced [2Fe-2S] ferredoxin + Oxygen + 2 H+ <=> 2-Methoxy-6-all-trans-polyprenyl-1,4-benzoquinol + 2 Oxidized [2Fe-2S] ferredoxin + H2O (R13426, EC 1.14.15.46). Catalysed by 4-hydroxy-3-polyprenylbenzoate 5-hydroxylase / 2-methoxy-6-polyprenylphenol 4-hydroxylase: COQ6.
(6) 2-Methoxy-6-all-trans-polyprenyl-1,4-benzoquinol => 5-Methoxy-2-methyl-3-(all-trans-polyprenyl)benzene-1,4-diol. S-Adenosyl-L-methionine + 2-Methoxy-6-all-trans-polyprenyl-1,4-benzoquinol <=> S-Adenosyl-L-homocysteine + 5-Methoxy-2-methyl-3-(all-trans-polyprenyl)benzene-1,4-diol (R09737, EC 2.1.1.201). Catalysed by 2-methoxy-6-polyprenyl-1,4-benzoquinol methylase: COQ5 (104688756).
(7) 5-Methoxy-2-methyl-3-(all-trans-polyprenyl)benzene-1,4-diol => 2-Polyprenyl-3-methyl-6-methoxy-1,4-benzoquinone. Reaction R13456. No gene is listed for this step.
(8) 2-Polyprenyl-3-methyl-6-methoxy-1,4-benzoquinone => 2-Polyprenyl-3-methyl-5-hydroxy-6-methoxy-1,4-benzoquinone. 2-Polyprenyl-3-methyl-6-methoxy-1,4-benzoquinone + NADH + Oxygen <=> 2-Polyprenyl-3-methyl-5-hydroxy-6-methoxy-1,4-benzoquinone + NAD+ + H2O (R13408, EC 1.14.13.253). Catalysed by 3-demethoxyubiquinone 3-hydroxylase (NADH): COQ7 (104685067).
(9) 2-Polyprenyl-3-methyl-5-hydroxy-6-methoxy-1,4-benzoquinone => Ubiquinone. 2-Polyprenyl-3-methyl-5-hydroxy-6-methoxy-1,4-benzoquinone + S-Adenosyl-L-methionine <=> Ubiquinone + S-Adenosyl-L-homocysteine (R08781, EC 2.1.1.64). Catalysed by polyprenyldihydroxybenzoate methyltransferase / 3-demethylubiquinol 3-O-methyltransferase: COQ3.

Adenine ribonucleotide biosynthesis, IMP => ADP,ATP (module M00049, complete in this genome):
(1) IMP => N6-(1,2-Dicarboxyethyl)-AMP. GTP + IMP + L-Aspartate <=> GDP + Orthophosphate + N6-(1,2-Dicarboxyethyl)-AMP (R01135, EC 6.3.4.4). Catalysed by adenylosuccinate synthase: ADSS2 (104684480), ADSS1 (104687000).
(2) N6-(1,2-Dicarboxyethyl)-AMP => AMP. N6-(1,2-Dicarboxyethyl)-AMP <=> Fumarate + AMP (R01083, EC 4.3.2.2). Catalysed by adenylosuccinate lyase: ADSL (104696338).
(3) AMP => ADP. ATP + AMP <=> 2 ADP (R00127, EC 2.7.4.3). Catalysed by adenylate kinase: AK1 (104688261), AK8 (104688320), AK7 (104688749), AK5 (104695282), AK4 (104695501); adenylate kinase: AK6 (104695823). Alternatively: Nucleoside triphosphate + AMP <=> NDP + ADP (R00333, EC 2.7.4.10). Catalysed by nucleoside-triphosphate--adenylate kinase: AK3 (104685170).
(4) ADP => ATP. ATP + NDP <=> ADP + Nucleoside triphosphate (R00331, EC 2.7.4.6). Catalysed by nucleoside-diphosphate kinase: NME3 (104684655), NME7 (104687203), 104694278, 120410789, 120410992, NME6 (120411946).

Pyrimidine ribonucleotide biosynthesis, UMP => UDP/UTP,CDP/CTP (module M00052, complete in this genome):
(1) UMP <=> UDP. ATP + UMP <=> ADP + UDP (R00158, EC 2.7.4.14). Catalysed by UMP-CMP kinase: CMPK1 (104695218); UMP-CMP kinase 2, mitochondrial: CMPK2 (104685514).
(2) UDP <=> UTP. ATP + UDP <=> ADP + UTP (R00156, EC 2.7.4.6). Catalysed by nucleoside-diphosphate kinase: NME3, NME7, 104694278, 120410789, 120410992, NME6.
(3) UTP => CTP. ATP + UTP + Ammonia <=> ADP + Orthophosphate + CTP (R00571, EC 6.3.4.2). Catalysed by CTP synthase: CTPS2 (104686173), CTPS1 (104697953). Alternatively: ATP + UTP + L-Glutamine + H2O <=> ADP + Orthophosphate + CTP + L-Glutamate (R00573, EC 6.3.4.2). Catalysed by CTP synthase: CTPS2, CTPS1.
(4) CTP <=> CDP. ATP + CDP <=> ADP + CTP (R00570, EC 2.7.4.6). Catalysed by nucleoside-diphosphate kinase: NME3, NME7, 104694278, 120410789, 120410992, NME6.

C1-unit interconversion, eukaryotes (module M00141, complete in this genome):
(1) Tetrahydrofolate => 5,10-Methylenetetrahydrofolate. 5,10-Methylenetetrahydrofolate + Glycine + H2O <=> Tetrahydrofolate + L-Serine (R00945, EC 2.1.2.1). Catalysed by glycine hydroxymethyltransferase: SHMT1 (104684770).
(2) 5,10-Methylenetetrahydrofolate <=> 5,10-Methenyltetrahydrofolate. 5,10-Methylenetetrahydrofolate + NADP+ <=> 5,10-Methenyltetrahydrofolate + NADPH (R01220, EC 1.5.1.5). Catalysed by methylenetetrahydrofolate dehydrogenase (NADP+) / methenyltetrahydrofolate cyclohydrolase / formyltetrahydrofolate synthetase: MTHFD1 (104687153). Alternatively: 5,10-Methylenetetrahydrofolate + NAD+ <=> 5,10-Methenyltetrahydrofolate + NADH (R01218, EC 1.5.1.15). Catalysed by methylenetetrahydrofolate dehydrogenase(NAD+) / 5,10-methenyltetrahydrofolate cyclohydrolase: MTHFD2 (104683768).
(3) 5,10-Methenyltetrahydrofolate <=> 10-Formyltetrahydrofolate. 5,10-Methenyltetrahydrofolate + H2O <=> 10-Formyltetrahydrofolate + H+ (R01655, EC 3.5.4.9). Catalysed by methylenetetrahydrofolate dehydrogenase (NADP+) / methenyltetrahydrofolate cyclohydrolase / formyltetrahydrofolate synthetase: MTHFD1; methylenetetrahydrofolate dehydrogenase(NAD+) / 5,10-methenyltetrahydrofolate cyclohydrolase: MTHFD2.
(4) 10-Formyltetrahydrofolate => Tetrahydrofolate. Tetrahydrofolate + Formate + ATP <=> ADP + Orthophosphate + 10-Formyltetrahydrofolate (R00943, EC 6.3.4.3). Catalysed by methylenetetrahydrofolate dehydrogenase (NADP+) / methenyltetrahydrofolate cyclohydrolase / formyltetrahydrofolate synthetase: MTHFD1; monofunctional C1-tetrahydrofolate synthase, mitochondrial: MTHFD1L (104693880).

Coenzyme A biosynthesis, pantothenate => CoA (module M00120, complete in this genome):
(1) Pantothenate => D-4'-Phosphopantothenate. ATP + Pantothenate <=> ADP + D-4'-Phosphopantothenate (R03018, EC 2.7.1.33). Catalysed by type II pantothenate kinase: PANK2 (104690828), PANK3 (104693533), PANK1 (104696382).
(2) D-4'-Phosphopantothenate => (R)-4'-Phosphopantothenoyl-L-cysteine. ATP + D-4'-Phosphopantothenate + L-Cysteine <=> AMP + Diphosphate + (R)-4'-Phosphopantothenoyl-L-cysteine (R04230, EC 6.3.2.51). Catalysed by phosphopantothenate---cysteine ligase (ATP): PPCS (104698568).
(3) (R)-4'-Phosphopantothenoyl-L-cysteine => Pantetheine 4'-phosphate. (R)-4'-Phosphopantothenoyl-L-cysteine <=> Pantetheine 4'-phosphate + CO2 (R03269, EC 4.1.1.36). Catalysed by phosphopantothenoylcysteine decarboxylase: PPCDC (104697443).
(4) Pantetheine 4'-phosphate => Dephospho-CoA. ATP + Pantetheine 4'-phosphate <=> Diphosphate + Dephospho-CoA (R03035, EC 2.7.7.3). Catalysed by phosphopantetheine adenylyltransferase / dephospho-CoA kinase: COASY (104697816).
(5) Dephospho-CoA => CoA. ATP + Dephospho-CoA <=> ADP + CoA (R00130, EC 2.7.1.24). Catalysed by phosphopantetheine adenylyltransferase / dephospho-CoA kinase: COASY.

Molybdenum cofactor biosynthesis, GTP => molybdenum cofactor (module M00880, complete in this genome):
(1) GTP => (8S)-3',8-Cyclo-7,8-dihydroguanosine 5'-triphosphate. GTP + S-Adenosyl-L-methionine + Reduced acceptor <=> (8S)-3',8-Cyclo-7,8-dihydroguanosine 5'-triphosphate + 5'-Deoxyadenosine + L-Methionine + Acceptor (R09394, EC 4.1.99.22). Catalysed by GTP 3',8-cyclase / cyclic pyranopterin monophosphate synthase: MOCS1 (104684432).
(2) (8S)-3',8-Cyclo-7,8-dihydroguanosine 5'-triphosphate => Precursor Z. (8S)-3',8-Cyclo-7,8-dihydroguanosine 5'-triphosphate + H2O <=> Precursor Z + Diphosphate (R11372, EC 4.6.1.17). Catalysed by GTP 3',8-cyclase / cyclic pyranopterin monophosphate synthase: MOCS1.
(3) Precursor Z => Molybdopterin. Precursor Z + 2 Thiocarboxy-[sulfur-carrier protein] <=> Molybdopterin + 2 Sulfur-carrier protein (R09395, EC 2.8.1.12). Catalysed by molybdopterin synthase catalytic subunit: MOCS2 (104686658).
(4) Molybdopterin => Adenylated molybdopterin. ATP + Molybdopterin <=> Diphosphate + Adenylated molybdopterin (R09726, EC 2.7.7.75). Catalysed by gephyrin: GPHN (104683874).
(5) Adenylated molybdopterin => Molybdoenzyme molybdenum cofactor. Adenylated molybdopterin + Molybdate <=> Molybdoenzyme molybdenum cofactor + AMP + H2O (R09735, EC 2.10.1.1). Catalysed by gephyrin: GPHN.

Lipoic acid biosynthesis, animals and bacteria, octanoyl-ACP => dihydrolipoyl-H => dihydrolipoyl-E2 (module M00883, complete in this genome):
(1) Octanoyl-[acp] => [Glycine cleavage system H]-N6-octanoyl-L-lysine. Octanoyl-[acp] + Glycine cleavage system H <=> [Glycine cleavage system H]-N6-octanoyl-L-lysine + Acyl-carrier protein (R12428, EC 2.3.1.181). Catalysed by lipoyl(octanoyl) transferase 2: LIPT2 (120411473).
(2) [Glycine cleavage system H]-N6-octanoyl-L-lysine => Dihydrolipoylprotein. [Glycine cleavage system H]-N6-octanoyl-L-lysine + [Fe-S] cluster scaffold protein carrying a [4Fe-4S]2+ cluster + 2 S-Adenosyl-L-methionine + 2 Reduced [2Fe-2S] ferredoxin + 8 H+ <=> Dihydrolipoylprotein + [Fe-S] cluster scaffold protein + 2 Hydrogen sulfide + 4 Fe2+ + 2 L-Methionine + 2 5'-Deoxyadenosine + 2 Oxidized [2Fe-2S] ferredoxin (R12424, EC 2.8.1.8). Catalysed by lipoyl synthase: LIAS (104690882).
(3) Dihydrolipoylprotein => Enzyme N6-(dihydrolipoyl)lysine. Dihydrolipoylprotein + Lipoyl-carrier protein E2 <=> Glycine cleavage system H + Enzyme N6-(dihydrolipoyl)lysine (R12432, EC 2.3.1.204). Catalysed by lipoyltransferase 1: LIPT1 (104686048).

Glutathione biosynthesis, glutamate => glutathione (module M00118, complete in this genome):
(1) L-Glutamate => gamma-L-Glutamyl-L-cysteine. ATP + L-Glutamate + L-Cysteine <=> ADP + Orthophosphate + gamma-L-Glutamyl-L-cysteine (R00894, EC 6.3.2.2). Catalysed by glutamate---cysteine ligase catalytic subunit: GCLC (104693503); glutamate---cysteine ligase regulatory subunit: GCLM (104695351).
(2) gamma-L-Glutamyl-L-cysteine => Glutathione. ATP + gamma-L-Glutamyl-L-cysteine + Glycine <=> ADP + Orthophosphate + Glutathione (R00497, EC 6.3.2.3). Catalysed by glutathione synthase: GSS (104687897).

Heme biosynthesis, plants and bacteria, glutamate => heme (module M00121, partly present):
(1) L-Glutamate => L-Glutamyl-tRNA(Glu). tRNA(Glu) + L-Glutamate + ATP <=> L-Glutamyl-tRNA(Glu) + Diphosphate + AMP (R05578, EC 6.1.1.17). Catalysed by glutamyl-tRNA synthetase: EARS2 (104684983); bifunctional glutamyl/prolyl-tRNA synthetase: EPRS1 (104685624).
(2) L-Glutamyl-tRNA(Glu) => (S)-4-Amino-5-oxopentanoate. Reaction R04109. No gene is listed for this step.
(3) (S)-4-Amino-5-oxopentanoate => 5-Aminolevulinate. Reaction R02272. No gene is listed for this step.
(4) 5-Aminolevulinate => Porphobilinogen. 2 5-Aminolevulinate <=> Porphobilinogen + 2 H2O (R00036, EC 4.2.1.24). Catalysed by porphobilinogen synthase: ALAD (104688216).
(5) Porphobilinogen => Hydroxymethylbilane. 4 Porphobilinogen + H2O <=> Hydroxymethylbilane + 4 Ammonia (R00084, EC 2.5.1.61). Catalysed by hydroxymethylbilane synthase: HMBS (104692039).
(6) Hydroxymethylbilane => Uroporphyrinogen III. Hydroxymethylbilane <=> Uroporphyrinogen III + H2O (R03165, EC 4.2.1.75). Catalysed by uroporphyrinogen-III synthase: UROS (104694943).
(7) Uroporphyrinogen III => Coproporphyrinogen III. Uroporphyrinogen III <=> Coproporphyrinogen III + 4 CO2 (R03197, EC 4.1.1.37). Catalysed by uroporphyrinogen decarboxylase: UROD (104695539).
(8) Coproporphyrinogen III => Protoporphyrinogen IX. Coproporphyrinogen III + Oxygen <=> Protoporphyrinogen IX + 2 CO2 + 2 H2O (R03220, EC 1.3.3.3). Catalysed by coproporphyrinogen III oxidase: CPOX (104687206).
(9) Protoporphyrinogen IX => Protoporphyrin. Reaction R03222 or R09489 or R12605. No gene is listed for this step.
(10) Protoporphyrin => Heme. Protoporphyrin + Fe2+ <=> Heme + 2 H+ (R00310, EC 4.98.1.1). Catalysed by protoporphyrin/coproporphyrin ferrochelatase: FECH (104698615).

NAD biosynthesis, tryptophan => quinolinate => NAD (module M00912, partly present):
(1) L-Tryptophan => L-Formylkynurenine. L-Tryptophan + Oxygen <=> L-Formylkynurenine (R00678, EC 1.13.11.11, 1.13.11.52). Catalysed by tryptophan 2,3-dioxygenase: TDO2 (104697180); indoleamine 2,3-dioxygenase: IDO2 (104694855).
(2) L-Formylkynurenine => L-Kynurenine. L-Formylkynurenine + H2O <=> Formate + L-Kynurenine (R01959, EC 3.5.1.9). Catalysed by arylformamidase: AFMID (104698233).
(3) L-Kynurenine => 3-Hydroxy-L-kynurenine. L-Kynurenine + Oxygen + NADPH + H+ <=> 3-Hydroxy-L-kynurenine + NADP+ + H2O (R01960, EC 1.14.13.9). Catalysed by kynurenine 3-monooxygenase: KMO (104698246).
(4) 3-Hydroxy-L-kynurenine => 3-Hydroxyanthranilate. 3-Hydroxy-L-kynurenine + H2O <=> 3-Hydroxyanthranilate + L-Alanine (R02668, EC 3.7.1.3). Catalysed by kynureninase: KYNU (104694083).
(5) 3-Hydroxyanthranilate => 2-Amino-3-carboxymuconate semialdehyde. 3-Hydroxyanthranilate + Oxygen <=> 2-Amino-3-carboxymuconate semialdehyde (R02665, EC 1.13.11.6). Catalysed by 3-hydroxyanthranilate 3,4-dioxygenase: HAAO (104685671).
(6) 2-Amino-3-carboxymuconate semialdehyde => Quinolinate. Quinolinate + H2O <=> 2-Amino-3-carboxymuconate semialdehyde (R04293). Non-enzymatic.
(7) Quinolinate => Nicotinate D-ribonucleotide. Reaction R03348. No gene is listed for this step.
(8) Nicotinate D-ribonucleotide => Deamino-NAD+. ATP + Nicotinate D-ribonucleotide <=> Diphosphate + Deamino-NAD+ (R03005, EC 2.7.7.1, 2.7.7.18). Catalysed by nicotinamide mononucleotide adenylyltransferase: NMNAT3 (104693037), NMNAT1 (104693339), NMNAT2 (104693654).
(9) Deamino-NAD+ => NAD+. ATP + Deamino-NAD+ + L-Glutamine + H2O <=> AMP + Diphosphate + NAD+ + L-Glutamate (R00257, EC 6.3.5.1). Catalysed by NAD+ synthase (glutamine-hydrolysing): NADSYN1 (104697601).

Ascorbate biosynthesis, animals, glucose-1P => ascorbate (module M00129, partly present):
(1) D-Glucose 1-phosphate => UDP-glucose. UTP + D-Glucose 1-phosphate <=> Diphosphate + UDP-glucose (R00289, EC 2.7.7.9). Catalysed by UTP--glucose-1-phosphate uridylyltransferase: UGP2 (104696611).
(2) UDP-glucose => UDP-glucuronate. UDP-glucose + H2O + 2 NAD+ <=> UDP-glucuronate + 2 NADH + 2 H+ (R00286, EC 1.1.1.22). Catalysed by UDPglucose 6-dehydrogenase: UGDH (104690673).
(3) UDP-glucuronate => beta-D-Glucuronoside. UDP-glucuronate + ROH <=> UDP + beta-D-Glucuronoside (R01383, EC 2.4.1.17). Catalysed by glucuronosyltransferase: 104694569, 104694597, 104697142.
(4) beta-D-Glucuronoside => D-Glucuronate. H2O + beta-D-Glucuronoside <=> D-Glucuronate + Alcohol (R01478, EC 3.2.1.31). Catalysed by beta-glucuronidase: GUSB (104691082).
(5) D-Glucuronate => L-Gulonate. L-Gulonate + NADP+ <=> D-Glucuronate + NADPH + H+ (R01481, EC 1.1.1.2). Catalysed by alcohol dehydrogenase (NADP+): AKR1A1 (104695240).
(6) L-Gulonate => L-Gulono-1,4-lactone. L-Gulono-1,4-lactone + H2O <=> L-Gulonate (R02933, EC 3.1.1.17). Catalysed by gluconolactonase: 104686023, 104686024.
(7) L-Gulono-1,4-lactone => Ascorbate. Reaction R03184 then R00647 or R10053. No gene is listed for this step.

De novo pyrimidine biosynthesis, glutamine (+ PRPP) => UMP (module M00051, partly present):
(1) L-Glutamine => Carbamoyl phosphate. 2 ATP + L-Glutamine + HCO3- + H2O <=> 2 ADP + Orthophosphate + L-Glutamate + Carbamoyl phosphate (R00575, EC 6.3.5.5). Catalysed by carbamoyl-phosphate synthase / aspartate carbamoyltransferase / dihydroorotase: CAD (104684514).
(2) Carbamoyl phosphate => N-Carbamoyl-L-aspartate. Carbamoyl phosphate + L-Aspartate <=> Orthophosphate + N-Carbamoyl-L-aspartate (R01397, EC 2.1.3.2). Catalysed by carbamoyl-phosphate synthase / aspartate carbamoyltransferase / dihydroorotase: CAD.
(3) N-Carbamoyl-L-aspartate => (S)-Dihydroorotate. (S)-Dihydroorotate + H2O <=> N-Carbamoyl-L-aspartate (R01993, EC 3.5.2.3). Catalysed by carbamoyl-phosphate synthase / aspartate carbamoyltransferase / dihydroorotase: CAD.
(4) (S)-Dihydroorotate => Orotate. (S)-Dihydroorotate + Quinone <=> Orotate + Hydroquinone (R01868, EC 1.3.5.2). Catalysed by dihydroorotate dehydrogenase: DHODH (104691960).
(5) Orotate + 5-Phospho-alpha-D-ribose 1-diphosphate => Orotidine 5'-phosphate. Orotidine 5'-phosphate + Diphosphate <=> Orotate + 5-Phospho-alpha-D-ribose 1-diphosphate (R01870, EC 2.4.2.10). Catalysed by uridine monophosphate synthetase: UMPS (104694024).
(6) Orotidine 5'-phosphate => UMP. Orotidine 5'-phosphate <=> UMP + CO2 (R00965, EC 4.1.1.23). Catalysed by uridine monophosphate synthetase: UMPS.

Lipoic acid biosynthesis, plants and bacteria, octanoyl-ACP => dihydrolipoyl-E2/H (module M00881, partly present):
(1) Octanoyl-[acp] => [Lipoyl-carrier protein E2]-N6-octanoyl-L-lysine. Octanoyl-[acp] + Lipoyl-carrier protein E2 <=> [Lipoyl-carrier protein E2]-N6-octanoyl-L-lysine + Acyl-carrier protein (R12427, EC 2.3.1.181). Catalysed by lipoyltransferase 1: LIPT1.
(2) [Lipoyl-carrier protein E2]-N6-octanoyl-L-lysine => Enzyme N6-(dihydrolipoyl)lysine. [Lipoyl-carrier protein E2]-N6-octanoyl-L-lysine + [Fe-S] cluster scaffold protein carrying a [4Fe-4S]2+ cluster + 2 S-Adenosyl-L-methionine + 2 Reduced [2Fe-2S] ferredoxin + 8 H+ <=> Enzyme N6-(dihydrolipoyl)lysine + [Fe-S] cluster scaffold protein + 2 Hydrogen sulfide + 4 Fe2+ + 2 L-Methionine + 2 5'-Deoxyadenosine + 2 Oxidized [2Fe-2S] ferredoxin (R12423, EC 2.8.1.8). Catalysed by lipoyl synthase: LIAS.
(3) From the substrate of step 1: Octanoyl-[acp] => [Glycine cleavage system H]-N6-octanoyl-L-lysine. Reaction R12428 (LIPT2), as in step 1 of module M00883.
(4) [Glycine cleavage system H]-N6-octanoyl-L-lysine => Dihydrolipoylprotein. Reaction R12424 (LIAS), as in step 2 of module M00883.

Further reactions:
  Malonyl-[acp] methyl ester => 3-Ketoglutaryl-[acp] methyl ester. Malonyl-[acp] methyl ester + Malonyl-[acyl-carrier protein] <=> 3-Ketoglutaryl-[acp] methyl ester + CO2 + Acyl-carrier protein (R10115, EC 2.3.1.179). Catalysed by 3-oxoacyl-[acyl-carrier-protein] synthase II: OXSM (104689050).
  Glutaryl-[acp] methyl ester => 3-Ketopimeloyl-[acp] methyl ester. Glutaryl-[acp] methyl ester + Malonyl-[acyl-carrier protein] <=> 3-Ketopimeloyl-[acp] methyl ester + CO2 + Acyl-carrier protein (R10119, EC 2.3.1.179). Catalysed by 3-oxoacyl-[acyl-carrier-protein] synthase II: OXSM.
  Riboflavin => FMN. ATP + Riboflavin <=> ADP + FMN (R00549, EC 2.7.1.26). Catalysed by riboflavin kinase: RFK (104691985).
  5-Methoxy-2-methyl-3-(all-trans-polyprenyl)benzene-1,4-diol => 3-Demethylubiquinol. 5-Methoxy-2-methyl-3-(all-trans-polyprenyl)benzene-1,4-diol + Reduced acceptor + Oxygen <=> 3-Demethylubiquinol + Acceptor + H2O (R12067, EC 1.14.99.60). Catalysed by 3-demethoxyubiquinol 3-hydroxylase: COQ7.
  Cob(II)yrinate a,c diamide => Adenosyl cobyrinate a,c diamide. 2 ATP + 2 Cob(II)yrinate a,c diamide + [Reduced NADPH---hemoprotein reductase] <=> 2 Triphosphate + 2 Adenosyl cobyrinate a,c diamide + [Oxidized NADPH---hemoprotein reductase] (R12184, EC 2.5.1.17). Catalysed by cob(I)alamin adenosyltransferase: MMAB (104688807).
  Coproporphyrin III => Fe-coproporphyrin III. Fe-coproporphyrin III + 2 H+ <=> Coproporphyrin III + Fe2+ (R11329, EC 4.99.1.9). Catalysed by protoporphyrin/coproporphyrin ferrochelatase: FECH.
  D-Fructose 6-phosphate => D-Mannose 6-phosphate. D-Mannose 6-phosphate <=> D-Fructose 6-phosphate (R00772, EC 5.3.1.8). Catalysed by mannose-6-phosphate isomerase: MPI (104697439).
  D-Mannose 6-phosphate <=> D-Mannose 1-phosphate (R01818, EC 5.4.2.8). Catalysed by phosphomannomutase: PMM2 (104684969), PMM1 (104696351).
  D-Mannose 1-phosphate => GDP-mannose. GTP + D-Mannose 1-phosphate <=> Diphosphate + GDP-mannose (R00885, EC 2.7.7.13). Catalysed by mannose-1-phosphate guanylyltransferase: GMPPB (104683419), GMPPA (104693945).
  Glycine => 5-Aminolevulinate. Succinyl-CoA + Glycine <=> 5-Aminolevulinate + CoA + CO2 (R00830, EC 2.3.1.37). Catalysed by 5-aminolevulinate synthase: ALAS1 (104683241), 120412225.
  Dihydropteroate => Dihydrofolate. ATP + Dihydropteroate + L-Glutamate <=> ADP + Orthophosphate + Dihydrofolate (R02237, EC 6.3.2.17). Catalysed by folylpolyglutamate synthase: FPGS (104688452).
  Dihydrofolate <=> Tetrahydrofolate. Tetrahydrofolate + NAD+ <=> Dihydrofolate + NADH + H+ (R00936, EC 1.5.1.3). Catalysed by dihydrofolate reductase: DHFR (104695832).
  Dihydrofolate <=> Tetrahydrofolate. Tetrahydrofolate + NADP+ <=> Dihydrofolate + NADPH + H+ (R00939, EC 1.5.1.3). Catalysed by dihydrofolate reductase: DHFR.
  2-Oxo-3-hydroxy-4-phosphobutanoate <=> O-Phospho-4-hydroxy-L-threonine. O-Phospho-4-hydroxy-L-threonine + 2-Oxoglutarate <=> 2-Oxo-3-hydroxy-4-phosphobutanoate + L-Glutamate (R05085, EC 2.6.1.52). Catalysed by phosphoserine aminotransferase: PSAT1 (104691991).
  Thiamin monophosphate => Thiamine. Thiamin monophosphate + H2O <=> Thiamine + Orthophosphate (R02135, EC 3.1.3.1). Catalysed by alkaline phosphatase: 104688131, 104688132, ALPL (104698589).
  Thiamine => Thiamin diphosphate. ATP + Thiamine <=> AMP + Thiamin diphosphate (R00619, EC 2.7.6.2). Catalysed by thiamine pyrophosphokinase: TPK1 (104689264).
  L-Valine <=> 3-Methyl-2-oxobutanoic acid. L-Valine + 2-Oxoglutarate <=> 3-Methyl-2-oxobutanoic acid + L-Glutamate (R01214, EC 2.6.1.42). Catalysed by branched-chain amino acid aminotransferase: BCAT1 (104692285).
  3-Aminopropanal => beta-Alanine. 3-Aminopropanal + NAD+ + H2O <=> beta-Alanine + NADH + H+ (R00904, EC 1.2.1.3). Catalysed by aldehyde dehydrogenase (NAD+): ALDH2 (104688675), 104691019, 109145003.
  7,8-Dihydroneopterin 3'-triphosphate => 7,8-Dihydroneopterin. 7,8-Dihydroneopterin 3'-triphosphate + 3 H2O <=> 7,8-Dihydroneopterin + 3 Orthophosphate (R04620, EC 3.1.3.1). Catalysed by alkaline phosphatase: 104688131, 104688132, ALPL.
  Phylloquinol => Vitamin K1 epoxide. Gla protein + Vitamin K1 epoxide + H2O <=> Gla protein precursor + Phylloquinol + CO2 + Oxygen (R05144, EC 4.1.1.90). Catalysed by vitamin K-dependent gamma-carboxylase: GGCX (104683151).
  Vitamin K1 epoxide => Phylloquinone. Phylloquinone + Oxidized dithiothreitol + H2O <=> Vitamin K1 epoxide + Dithiothreitol (R03511, EC 1.17.4.4). Catalysed by vitamin-K-epoxide reductase (warfarin-sensitive): VKORC1L1 (104691083).
  Heme => Heme O. Heme + H2O + trans,trans-Farnesyl diphosphate <=> Heme O + Diphosphate (R07411, EC 2.5.1.141). Catalysed by heme o synthase: COX10 (104695659).
  Heme O => Heme A. Heme O + H2O + 2 Acceptor <=> Heme A + 2 Reduced acceptor (R07412, EC 1.17.99.9). Catalysed by heme a synthase: COX15 (104695971).
  GTP => 7,8-Dihydroneopterin 3'-triphosphate. GTP + H2O <=> 7,8-Dihydroneopterin 3'-triphosphate + Formate (R00424, EC 3.5.4.16). Catalysed by GTP cyclohydrolase IA: GCH1 (104689018).
  7,8-Dihydroneopterin 3'-triphosphate => 6-Pyruvoyltetrahydropterin. 7,8-Dihydroneopterin 3'-triphosphate <=> 6-Pyruvoyltetrahydropterin + Triphosphate (R04286, EC 4.2.3.12). Catalysed by 6-pyruvoyltetrahydropterin/6-carboxytetrahydropterin synthase: PTS (104692182).
  Menaquinol => 2,3-Epoxymenaquinone. 2,3-Epoxymenaquinone + Gla protein + H2O <=> Menaquinol + Gla protein precursor + CO2 + Oxygen (R09991, EC 4.1.1.90). Catalysed by vitamin K-dependent gamma-carboxylase: GGCX.
  2,3-Epoxymenaquinone => Menaquinone. 2,3-Epoxymenaquinone + Dithiothreitol <=> Menaquinone + Oxidized dithiothreitol + H2O (R09992, EC 1.17.4.4). Catalysed by vitamin-K-epoxide reductase (warfarin-sensitive): VKORC1L1.
  NAD+ => NADP+. ATP + NAD+ <=> ADP + NADP+ (R00104, EC 2.7.1.23). Catalysed by NAD+ kinase: NADK2 (104686607), NADK (104693301).
  Dihydrofolate <=> Folate. Dihydrofolate + NAD+ <=> Folate + NADH + H+ (R02235, EC 1.5.1.3). Catalysed by dihydrofolate reductase: DHFR.
  Folate => Tetrahydrofolate. Tetrahydrofolate + 2 NAD+ <=> Folate + 2 NADH + 2 H+ (R00937, EC 1.5.1.3). Catalysed by dihydrofolate reductase: DHFR.
  Tetrahydrofolate <=> THF-L-glutamate. ATP + Tetrahydrofolate + L-Glutamate <=> ADP + Orthophosphate + THF-L-glutamate (R00942, EC 6.3.2.17). Catalysed by folylpolyglutamate synthase: FPGS.
  Folate => Tetrahydrofolate. Tetrahydrofolate + 2 NADP+ <=> Folate + 2 NADPH + 2 H+ (R00940, EC 1.5.1.3). Catalysed by dihydrofolate reductase: DHFR.
  Dihydrofolate <=> Folate. Dihydrofolate + NADP+ <=> Folate + NADPH + H+ (R02236, EC 1.5.1.3). Catalysed by dihydrofolate reductase: DHFR.
  Enzyme N6-(dihydrolipoyl)lysine <=> Enzyme N6-(lipoyl)lysine. Enzyme N6-(dihydrolipoyl)lysine + NAD+ <=> Enzyme N6-(lipoyl)lysine + NADH + H+ (R07618, EC 1.8.1.4). Catalysed by dihydrolipoyl dehydrogenase: DLD (104686918).
  beta-Carotene => Retinal. beta-Carotene + Oxygen <=> 2 Retinal (R00032, EC 1.13.11.63). Catalysed by beta-carotene 15,15'-dioxygenase: BCO1 (104691821).
  Pyridoxal <=> Pyridoxal phosphate. Pyridoxal phosphate + H2O <=> Pyridoxal + Orthophosphate (R00173, EC 3.1.3.74). Catalysed by pyridoxal phosphatase: PDXP (104696513); pyridoxal phosphate phosphatase PHOSPHO2: PHOSPHO2 (104693891).
  Pyridoxal <=> Pyridoxal phosphate. ATP + Pyridoxal <=> ADP + Pyridoxal phosphate (R00174, EC 2.7.1.35). Catalysed by pyridoxine kinase: PDXK (104686359).
  L-Methionine => S-Adenosyl-L-methionine. Orthophosphate + Diphosphate + S-Adenosyl-L-methionine <=> ATP + L-Methionine + H2O (R00177, EC 2.5.1.6). Catalysed by S-adenosylmethionine synthetase: MAT2A (104683174), MAT1A (104690213), MAT2B (104693539).
  Nicotinate => Nicotinate D-ribonucleotide. Nicotinate D-ribonucleotide + Diphosphate + ADP + Orthophosphate <=> Nicotinate + 5-Phospho-alpha-D-ribose 1-diphosphate + ATP + H2O + H+ (R01724, EC 6.3.4.21). Catalysed by nicotinate phosphoribosyltransferase: NAPRT (104692854).
  Cob(I)alamin => Cobamide coenzyme. ATP + Cob(I)alamin <=> Triphosphate + Cobamide coenzyme (R01492, EC 2.5.1.17). Catalysed by cob(I)alamin adenosyltransferase: MMAB.
  Pyridoxine <=> Pyridoxine phosphate. ATP + Pyridoxine <=> ADP + Pyridoxine phosphate (R01909, EC 2.7.1.35). Catalysed by pyridoxine kinase: PDXK.
  Pyridoxine <=> Pyridoxine phosphate. Pyridoxine + Orthophosphate <=> Pyridoxine phosphate + H2O (R01911, EC 3.1.3.74). Catalysed by pyridoxal phosphatase: PDXP; pyridoxal phosphate phosphatase PHOSPHO2: PHOSPHO2.
  Retinol <=> Retinal. Retinol + NAD+ <=> Retinal + NADH + H+ (R02124, EC 1.1.1.105). Catalysed by all-trans-retinol dehydrogenase (NAD+): 104690373, SDR16C5 (104690375).
  3-(4-Hydroxyphenyl)pyruvate => Homogentisate. 3-(4-Hydroxyphenyl)pyruvate + Oxygen <=> Homogentisate + CO2 (R02521, EC 1.13.11.27). Catalysed by 4-hydroxyphenylpyruvate dioxygenase: HPD (104688693).
  L-Cysteine => [Enzyme]-S-sulfanylcysteine. [Enzyme]-cysteine + L-Cysteine <=> [Enzyme]-S-sulfanylcysteine + L-Alanine (R07460, EC 2.8.1.7). Catalysed by cysteine desulfurase: NFS1 (104698041).
  Retinol <=> Retinal. Retinol + NADP+ <=> Retinal + NADPH + H+ (R08379, EC 1.1.1.300). Catalysed by short-chain dehydrogenase/reductase 3: DHRS3 (104693251); retinol dehydrogenase 12: 104688342.
  7,8-Dihydrobiopterin => Tetrahydrobiopterin. Tetrahydrobiopterin + NADP+ <=> 7,8-Dihydrobiopterin + NADPH + H+ (R11765, EC 1.5.1.3). Catalysed by dihydrofolate reductase: DHFR.
  THF-polyglutamate <=> THF-polyglutamate. ATP + THF-polyglutamate(n) + L-Glutamate <=> ADP + Orthophosphate + THF-polyglutamate(n+1) (R04241, EC 6.3.2.17). Catalysed by folylpolyglutamate synthase: FPGS.
  THF-polyglutamate => Tetrahydrofolate. THF-polyglutamate + (n-1) H2O <=> Tetrahydrofolate + (n-1) L-Glutamate (R04242, EC 3.4.19.9). Catalysed by gamma-glutamyl hydrolase: GGH (104692925).

Modules complete in this genome:
  Ubiquinone biosynthesis, eukaryotes, 4-hydroxybenzoate + polyprenyl-PP => ubiquinone (M00128)
  Adenine ribonucleotide biosynthesis, IMP => ADP,ATP (M00049)
  Pyrimidine ribonucleotide biosynthesis, UMP => UDP/UTP,CDP/CTP (M00052)
  C1-unit interconversion, eukaryotes (M00141)
  Glutathione biosynthesis, glutamate => glutathione (M00118)
  Coenzyme A biosynthesis, pantothenate => CoA (M00120)
  Lipoic acid biosynthesis, eukaryotes, octanoyl-ACP => dihydrolipoyl-H (M00882)
  Lipoic acid biosynthesis, animals and bacteria, octanoyl-ACP => dihydrolipoyl-H => dihydrolipoyl-E2 (M00883)
  Molybdenum cofactor biosynthesis, GTP => molybdenum cofactor (M00880)
